One subsystem of bin_015 (David-Lee86/min-com-choc), a genome-scale metabolic model of an organism or community that the file does not name: 4 reactions and 34 genes.

reaction | equation | compartment | EC | gene rule | PMID
succinate dehydrogenase (irreversible) | a ubiquinone + succinate -> a ubiquinol + fumarate | cytosol | - | (bin_015_contig14_42894_43676_+) or (bin_015_contig14_42020_42469_+) or (bin_015_contig14_41058_42023_+) or (bin_015_contig14_42462_42869_+) | -
1.10.2.2-RXN | a ubiquinol [cytosol] + 2 an oxidized c-type cytochrome [extracellular] -> 2 H+ [extracellular] + a ubiquinone [cytosol] + 2 a reduced c-type cytochrome [extracellular] | several | - | bin_015_contig1_15224_16000_- | -
CYTOCHROME-C-OXIDASE-RXN | 8 H+ [cytosol] + dioxygen [cytosol] + 4 a reduced c-type cytochrome [extracellular] -> 4 H+ [extracellular] + 2 H2O [cytosol] + 4 an oxidized c-type cytochrome [extracellular] | several | - | (bin_015_contig1_155161_155685_+) or (bin_015_contig1_155924_156427_+) or (bin_015_contig1_155658_155936_+) | -
NADH dehydrogenase (ubiquinone-8 ) | 5 H+ [cytosol] + NADH [cytosol] + a ubiquinone [cytosol] <-> 4 H+ [extracellular] + NAD+ [cytosol] + a ubiquinol [cytosol] | several | - | (bin_015_contig1_211463_211795_+) or (bin_015_contig1_204937_205941_+) or (bin_015_contig1_211832_212545_+) or (bin_015_contig11_12869_13576_+) or (bin_015_contig1_208863_210275_+) or (bin_015_contig1_208195_208746_+) or (bin_015_contig1_82883_83188_+) or (bin_015_contig4_44575_45717_-) or (bin_015_contig1_213924_214592_+) or (bin_015_contig1_207905_208189_+) or (bin_015_contig1_206863_207771_+) or (bin_015_contig1_206216_206851_+) or (bin_015_contig1_204278_204937_+) or (bin_015_contig1_216167_216322_+) or (bin_015_contig1_203724_204296_+) or (bin_015_contig6_42945_43325_-) or (bin_015_contig1_203344_203709_+) or (bin_015_contig1_212908_213819_+) or (bin_015_contig1_214615_214818_+) or (bin_015_contig11_13600_13827_+) or (bin_015_contig1_214881_216131_+) or (bin_015_contig4_185072_186592_+) or (bin_015_contig1_210281_210775_+) or (bin_015_contig1_205950_206219_+) or (bin_015_contig1_210742_211311_+) or (bin_015_contig1_212542_212865_+) | -

Genes: bin_015_contig14_42894_43676_+, bin_015_contig14_42020_42469_+, bin_015_contig14_41058_42023_+, bin_015_contig14_42462_42869_+, bin_015_contig1_155161_155685_+, bin_015_contig1_155924_156427_+, bin_015_contig1_155658_155936_+, bin_015_contig1_15224_16000_-, bin_015_contig1_211463_211795_+, bin_015_contig1_204937_205941_+, bin_015_contig1_211832_212545_+, bin_015_contig11_12869_13576_+, bin_015_contig1_208863_210275_+, bin_015_contig1_208195_208746_+, bin_015_contig1_82883_83188_+, bin_015_contig4_44575_45717_-, bin_015_contig1_213924_214592_+, bin_015_contig1_207905_208189_+, bin_015_contig1_206863_207771_+, bin_015_contig1_206216_206851_+, bin_015_contig1_204278_204937_+, bin_015_contig1_216167_216322_+, bin_015_contig1_203724_204296_+, bin_015_contig6_42945_43325_-, bin_015_contig1_203344_203709_+, bin_015_contig1_212908_213819_+, bin_015_contig1_214615_214818_+, bin_015_contig11_13600_13827_+, bin_015_contig1_214881_216131_+, bin_015_contig4_185072_186592_+, bin_015_contig1_210281_210775_+, bin_015_contig1_205950_206219_+, bin_015_contig1_210742_211311_+, bin_015_contig1_212542_212865_+

Subsystem: aerobic respiration I (cytochrome c)